One subsystem of GCF_900176115_Pa (hariszaf/metabolic_toy_model), a genome-scale metabolic model of an organism or community that the file does not name: 7 reactions and 9 genes.
The model file names no subsystems; reactions are grouped by the subsystem or pathway that their identifiers have in BiGG, VMH, KEGG or MetaCyc, so a group may be only a fragment of its pathway.

- L-Histidine => Ammonium + Urocanate in the cytosol. Histidase r (EC 4.3.1.3), encoded by NZ_FWWR01000009_1_1258 or NZ_FWWR01000011_1_16.
- H2O + Urocanate => 4-Imidazolone-5-propanoate in the cytosol. Urocanase (EC 4.2.1.49), encoded by NZ_FWWR01000011_1_4 or NZ_FWWR01000015_1_6.
- 4-Imidazolone-5-propanoate + H2O => N-Formimidoyl-L-glutamate in the cytosol. Imidazolonepropionase (EC 3.5.2.7), encoded by NZ_FWWR01000015_1_7.
- N-Formimidoyl-L-glutamate + H2O => Formamide + L-Glutamate in the cytosol. Formimidoylglutamase (EC 3.5.3.8), encoded by NZ_FWWR01000009_1_1412.
- N-Formimidoyl-L-glutamate + 5,6,7,8-Tetrahydrofolate => 5-Formiminotetrahydrofolate + L-Glutamate in the cytosol. Formimidoyltransferase cyclodeaminase (EC 2.1.2.5, 4.3.1.4), encoded by NZ_FWWR01000011_1_10 or NZ_FWWR01000011_1_9.
- N-Formyl-L-glutamate + H2O => Formate + L-Glutamate + H+ in the cytosol. N Formyl L glutamate amidohydrolase, no gene assigned.
- ATP + Alpha-D-Ribose 5-phosphate <=> AMP + H+ + 5-Phospho-alpha-D-ribose 1-diphosphate in the cytosol. Phosphoribosylpyrophosphate synthetase (EC 2.7.6.1), encoded by NZ_FWWR01000009_1_210.

Genes: NZ_FWWR01000009_1_1412, NZ_FWWR01000011_1_10, NZ_FWWR01000011_1_9, NZ_FWWR01000009_1_1258, NZ_FWWR01000011_1_16, NZ_FWWR01000015_1_7, NZ_FWWR01000009_1_210, NZ_FWWR01000011_1_4, NZ_FWWR01000015_1_6

Subsystem: Histidine metabolism